One subsystem of 1507806.50 (emmamglass/Bacterial_Pathogens_GENRE_Database), a genome-scale metabolic model of Campylobacter fetus subsp. testudinum: 10 reactions and 8 genes.
The model file names no subsystems; reactions are grouped by the subsystem or pathway that their identifiers have in BiGG, VMH, KEGG or MetaCyc, so a group may be only a fragment of its pathway.
Gene identifiers with a prefix, such as camp:CFT03427_1534, appear to be sequence matches in KEGG and can belong to other species.

1. GTP 7,8-8,9-dihydrolase (diphosphate-forming), EC 3.5.4.25
   3 H2O + GTP → Formate + 2,5-Diamino-6-(5'-phosphoribosylamino)-4-pyrimidineone + PPi + 3 H+  (cytosol)
   Genes: camp:CFT03427_1534 or camp:CFT03427_0979

2. 2,5-Diamino-6-hydroxy-4-(5-phosphoribosylamino)-pyrimidine 2-aminohydrolase, EC 3.5.4.26
   H2O + H+ + 2,5-Diamino-6-(5'-phosphoribosylamino)-4-pyrimidineone → 5-Amino-6--5-phosphoribosylaminouracil + NH3  (cytosol)
   Genes: camp:CFT03427_1449

3. 5-Amino-6-(5-Phosphoribitylamino)Uracil:Nadp+ 1'-Oxidoreductase, EC 1.1.1.193
   5-Amino-6--5-phosphoribitylaminouracil + NADP ⇌ NADPH + H+ + 5-Amino-6--5-phosphoribosylaminouracil  (cytosol)
   Genes: camp:CFT03427_1449

4. 3,4-Dihydroxy-2-butanone 4-phosphate synthase, EC 4.1.99.12
   D-Ribulose5-phosphate → 3-4-dihydroxy-2-butanone4-phosphate + Formate + H+  (cytosol)
   Genes: camp:CFT03427_0979

5. 5-amino-6-(D-ribitylamino)uracil butanedionetransferase, EC 2.5.1.78
   4--1-D-Ribitylamino-5-aminouracil + 3-4-dihydroxy-2-butanone4-phosphate → 2 H2O + Phosphate + H+ + 6-7-Dimethyl-8--1-D-ribityllumazine  (cytosol)
   Genes: camp:CFT03427_1299

6. 6,7-Dimethyl-8-(1-D-ribityl)lumazine:6,7-dimethyl-8-(1-D-ribityl), EC 2.5.1.9
   2 6-7-Dimethyl-8--1-D-ribityllumazine + H+ → Riboflavin + 4--1-D-Ribitylamino-5-aminouracil  (cytosol)
   Genes: camp:CFT03427_1409

7. ATP:riboflavin 5'-phosphotransferase, EC 2.7.1.26
   ATP + Riboflavin ⇌ ADP + FMN  (cytosol)
   Genes: camp:CFT03427_1087 or sbr:SY1_23010

8. ATP:FMN adenylyltransferase, EC 2.7.7.2
   ATP + FMN → PPi + FAD  (cytosol)
   Genes: camp:CFT03427_1087 or sbr:SY1_23010

9. Fad Pyrophosphatase, EC 3.6.1.18, 3.6.1.9
   H2O + FAD → AMP + FMN + 2 H+  (cytosol)
   Genes: nah:F5544_28270

10. 5-amino-6-(5-phosphoribitylamino)uracil phosphatase, EC 3.1.3.-, 3.1.3.104
   H2O + 5-Amino-6--5-phosphoribitylaminouracil → Phosphate + 4--1-D-Ribitylamino-5-aminouracil  (cytosol)

Subsystem: Riboflavin metabolism